Tryptophan metabolism - Campylobacter jejuni subsp. jejuni 00-2538
KEGG pathway cjeu00380
Organism: Campylobacter jejuni subsp. jejuni 00-2538 (Prokaryotes > Bacteria > Campylobacterota > Campylobacter)
Genes are placed on KEGG's reference pathway by orthology. The organism may not use every step.
Class: Metabolism > Amino acid metabolism

Reactions
3-Hydroxyanthranilate => Cinnavalininate. 2 3-Hydroxyanthranilate + 4 Oxygen <=> Cinnavalininate + 2 Superoxide + 2 Hydrogen peroxide + 2 H+ (R02670, EC 1.11.1.6). Catalysed by catalase: N565_01421.
3-Indoleacetonitrile => Indole-3-acetate. 3-Indoleacetonitrile + 2 H2O <=> Indole-3-acetate + Ammonia (R03093, EC 3.5.5.1). Catalysed by nitrilase: N565_01069.
